Organism: Neisseria cinerea ATCC 14685
Category: Metabolic
Propagated by homology from PW001032

Description:
Phospholipids are membrane components in E. coli. The major phospholipids of E. coli are phosphatidylethanolamine, phosphatidylglycerol, and cardiolipin. All phospholipids contain sn-glycerol-3-phosphate esterified with fatty acids at the sn-1 and sn-2 positions. The reaction starts from a glycerone phosphate (dihydroxyacetone phosphate) produced in glycolysis. The glycerone phosphate is transformed into an sn-glycerol 3-phosphate (glycerol 3 phosphate) by NADPH-driven glycerol-3-phosphate dehydrogenase. sn-Glycerol 3-phosphate is transformed to a 1-acyl-sn-glycerol 3-phosphate (lysophosphatidic acid). This can be achieved by an sn-glycerol-3-phosphate acyltransferase that interacts either with a long-chain acyl-CoA or with an acyl-[acp]. The 1-acyl-sn-glycerol 3-phosphate is transformed into a 1,2-diacyl-sn-glycerol 3-phosphate (phosphatidic acid) through a 1-acylglycerol-3-phosphate O-acyltransferase. This compound is then converted into a CPD-diacylglycerol through a CTP phosphatidate cytididyltransferase. CPD-diacylglycerol can be transformed either into an L-1-phosphatidylserine or an L-1-phosphatidylglycerol-phosphate through a phosphatidylserine synthase or a phosphatidylglycerophosphate synthase, respectively. The L-1-phosphatidylserine transforms into L-1-phosphatidylethanolamine through a phosphatidylserine decarboxylase. On the other hand, L-1-phosphatidylglycerol-phosphate gets transformed into an L-1-phosphatidyl-glycerol through a phosphatidylglycerophosphatase. These 2 products combine to produce a cardiolipin and an ethanolamine. The L-1 phosphatidyl-glycerol can also interact with cardiolipin synthase resulting in a glycerol and a cardiolipin.

Pathway: Phospholipid Biosynthesis CL(14:0/16:0/14:0/16:0) (PW613354)